AGORA 1.03 Kallipyga massiliensis ph2: Transport, extracellular
Organism: Kallipyga massiliensis ph2
138 reactions and 60 genes.

1. 1,2 diacylglycerol transport (extracellular to cytoplasm, n-C18:0)
   1,2-Diacyl-sn-glycerol (dioctadecanoyl, n-C18:0) [extracellular space] -> 1,2-Diacyl-sn-glycerol (dioctadecanoyl, n-C18:0) [cytosol]

2. 2-Demethylmenaquinone 8 uptake via ABC transporter
   2-Demethylmenaquinone 8 [extracellular space] + ATP [cytosol] + H2O [cytosol] -> 2-Demethylmenaquinone 8 [cytosol] + ADP [cytosol] + H+ [cytosol] + phosphate [cytosol]

3. 2-Oxobutanoate transport via proton symport, reversible
   2-Oxobutanoate [extracellular space] + H+ [extracellular space] <-> 2-Oxobutanoate [cytosol] + H+ [cytosol]

4. 3-Methyl-2-oxopentanoate transport via proton symport reversible
   3-methyl-2-oxopentanoate [extracellular space] + H+ [extracellular space] <-> 3-methyl-2-oxopentanoate [cytosol] + H+ [cytosol]

5. Acetaldehyde Reversible Transport
   acetaldehyde [extracellular space] <-> acetaldehyde [cytosol]

6. N-Acetyl-D-glucosamine transport via PEP:Pyr PTS
   N-acetyl-D-glucosamine [extracellular space] + Phosphoenolpyruvate [cytosol] -> N-acetyl-D-glucosamine 6-phosphate(2-) [cytosol] + pyruvate [cytosol]
   Genes: g.206992.CDS.1235 and g.206992.CDS.1057 and unknown genes

7. acetate transporter
   acetate [extracellular space] <-> acetate [cytosol]

8. adenine transport in via proton symport, reversible
   Adenine [extracellular space] + H+ [extracellular space] <-> Adenine [cytosol] + H+ [cytosol]

9. L-alanyl-L-aspartate transport via ABC system
   L-alanyl-L-aspartate [extracellular space] + ATP [cytosol] + H2O [cytosol] -> ADP [cytosol] + L-alanyl-L-aspartate [cytosol] + H+ [cytosol] + phosphate [cytosol]
   Genes: g.206992.CDS.871 or g.206992.CDS.354 or g.206992.CDS.222 or (g.206992.CDS.1414 or g.206992.CDS.667)

10. L-alanyl-L-glutamine transport via ABC system
   L-alanyl-L-glutamine [extracellular space] + ATP [cytosol] + H2O [cytosol] -> ADP [cytosol] + L-alanyl-L-glutamine [cytosol] + H+ [cytosol] + phosphate [cytosol]
   Genes: g.206992.CDS.871 or g.206992.CDS.354 or g.206992.CDS.222 or (g.206992.CDS.667 or g.206992.CDS.1414)

11. L-alanyl-L-glutamate transport via ABC system
   L-alanyl-L-glutamate [extracellular space] + ATP [cytosol] + H2O [cytosol] -> ADP [cytosol] + L-alanyl-L-glutamate [cytosol] + H+ [cytosol] + phosphate [cytosol]
   Genes: g.206992.CDS.871 or g.206992.CDS.354 or g.206992.CDS.222 or (g.206992.CDS.667 or g.206992.CDS.1414)

12. L-alanylglycine transport via ABC system
   L-alanylglycine [extracellular space] + ATP [cytosol] + H2O [cytosol] -> ADP [cytosol] + L-alanylglycine [cytosol] + H+ [cytosol] + phosphate [cytosol]
   Genes: g.206992.CDS.871 or g.206992.CDS.354 or g.206992.CDS.222 or (g.206992.CDS.667 or g.206992.CDS.1414)

13. L-alanyl-L-histidine transport via ABC system
   L-alanyl-L-histidine [extracellular space] + ATP [cytosol] + H2O [cytosol] -> ADP [cytosol] + L-alanyl-L-histidine [cytosol] + H+ [cytosol] + phosphate [cytosol]
   Genes: g.206992.CDS.871 or g.206992.CDS.354 or g.206992.CDS.222 or (g.206992.CDS.667 or g.206992.CDS.1414)

14. L-alanyl-L-leucine transport via ABC system
   L-alanyl-L-leucine [extracellular space] + ATP [cytosol] + H2O [cytosol] -> ADP [cytosol] + L-alanyl-L-leucine [cytosol] + H+ [cytosol] + phosphate [cytosol]
   Genes: g.206992.CDS.871 or g.206992.CDS.354 or g.206992.CDS.222 or (g.206992.CDS.667 or g.206992.CDS.1414)

15. L-alanyl-L-threonine transport via ABC system
   L-alanyl-L-threonine [extracellular space] + ATP [cytosol] + H2O [cytosol] -> ADP [cytosol] + L-alanyl-L-threonine [cytosol] + H+ [cytosol] + phosphate [cytosol]
   Genes: g.206992.CDS.871 or g.206992.CDS.354 or g.206992.CDS.222 or (g.206992.CDS.1414 or g.206992.CDS.667)

16. L-Alanine Reversible Transport via Proton Symport
   L-alanine [extracellular space] + H+ [extracellular space] <-> L-alanine [cytosol] + H+ [cytosol]

17. AMP transport in via proton symport, irreversible
   AMP [extracellular space] + H+ [extracellular space] -> AMP [cytosol] + H+ [cytosol]

18. arbutin transport via PEP:Pyr PTS
   Arbutin [extracellular space] + Phosphoenolpyruvate [cytosol] -> Arbutin 6-phosphate [cytosol] + pyruvate [cytosol]
   Genes: unknown genes and g.206992.CDS.1235 and unknown gene and g.206992.CDS.1057

19. L-arabinose transport via ABC system, EC 3.6.3.17
   L-arabinose [extracellular space] + ATP [cytosol] + H2O [cytosol] -> ADP [cytosol] + L-arabinose [cytosol] + H+ [cytosol] + phosphate [cytosol]
   Genes: g.206992.CDS.1239

20. L arginine transport in via proton symport
   L-argininium(1+) [extracellular space] + H+ [extracellular space] -> L-argininium(1+) [cytosol] + H+ [cytosol]

21. Y+Lat2 Utilized Transport
   L-argininium(1+) [extracellular space] + Ornithine [cytosol] <-> L-argininium(1+) [cytosol] + Ornithine [extracellular space]
   Genes: g.206992.CDS.1507 or g.206992.CDS.1112

22. L-asparagine reversible transport via proton symport
   L-asparagine [extracellular space] + H+ [extracellular space] <-> L-asparagine [cytosol] + H+ [cytosol]

23. L-aspartate reversible transport via proton symport
   L-aspartate(1-) [extracellular space] + H+ [extracellular space] <-> L-aspartate(1-) [cytosol] + H+ [cytosol]

24. Biotin transport via ABC system
   ATP [cytosol] + Biotin [extracellular space] + H2O [cytosol] -> ADP [cytosol] + Biotin [cytosol] + H+ [cytosol] + phosphate [cytosol]
   Genes: g.206992.CDS.27

25. Calcium transport via proton antiport, irreversible
   calcium(2+) [extracellular space] + H+ [cytosol] -> calcium(2+) [cytosol] + H+ [extracellular space]
   Genes: unknown gene

26. cadmium transport out via ABC system, EC 3.6.3.3, 3.6.3.46
   ATP [cytosol] + Cadmium [cytosol] + H2O [cytosol] -> ADP [cytosol] + Cadmium [extracellular space] + H+ [cytosol] + phosphate [cytosol]
   Genes: g.206992.CDS.1077 or g.206992.CDS.1199

27. L-cysteinylglycine transport via ABC system
   ATP [cytosol] + L-cysteinylglycine [extracellular space] + H2O [cytosol] -> ADP [cytosol] + L-cysteinylglycine [cytosol] + H+ [cytosol] + phosphate [cytosol]
   Genes: g.206992.CDS.871 or g.206992.CDS.354 or g.206992.CDS.222 or (g.206992.CDS.667 or g.206992.CDS.1414)

28. CO2 Transporter via Diffusion
   CO2 [extracellular space] <-> CO2 [cytosol]
   Genes: unknown gene

29. chromate transport out via proton antiport
   chromate [cytosol] + H+ [extracellular space] <-> chromate [extracellular space] + H+ [cytosol]
   Genes: g.206992.CDS.1587 or g.206992.CDS.1369

30. cytosine transport inout via proton symporter
   cytosine [extracellular space] + H+ [extracellular space] <-> cytosine [cytosol] + H+ [cytosol]

31. L-cysteine reversible transport via proton symport
   L-cysteine [extracellular space] + H+ [extracellular space] <-> L-cysteine [cytosol] + H+ [cytosol]

32. Cytidine Transport in via Proton Symport, Reversible
   Cytidine [extracellular space] + H+ [extracellular space] <-> Cytidine [cytosol] + H+ [cytosol]

33. Cobalt transport via ABC system
   ATP [cytosol] + Co2+ [extracellular space] + H2O [cytosol] -> ADP [cytosol] + Co2+ [cytosol] + H+ [cytosol] + phosphate [cytosol]

34. deoxyadenosine transport in via proton symport reversible
   2-deoxyadenosine [extracellular space] + H+ [extracellular space] <-> 2-deoxyadenosine [cytosol] + H+ [cytosol]

35. M-diaminopimelic acid ABC transport
   meso-2,6-Diaminoheptanedioate [extracellular space] + ATP [cytosol] + H2O [cytosol] -> meso-2,6-Diaminoheptanedioate [cytosol] + ADP [cytosol] + H+ [cytosol] + phosphate [cytosol]
   Genes: unknown gene

36. deoxycytidine transport in via proton symport reversible
   Deoxycytidine [extracellular space] + H+ [extracellular space] <-> Deoxycytidine [cytosol] + H+ [cytosol]

37. Deoxyguanosine transport via proton symport reversible
   Deoxyguanosine [extracellular space] + H+ [extracellular space] <-> Deoxyguanosine [cytosol] + H+ [cytosol]

38. Deoxyribose transport via ABC system
   ATP [cytosol] + 2-deoxy-D-ribose [extracellular space] + H2O [cytosol] -> ADP [cytosol] + 2-deoxy-D-ribose [cytosol] + H+ [cytosol] + phosphate [cytosol]
   Genes: g.206992.CDS.688 and unknown gene and g.206992.CDS.271 and unknown gene

39. Ethanol Reversible Transport
   ethanol [extracellular space] <-> ethanol [cytosol]

40. iron (II) transport via ABC system
   ATP [cytosol] + Fe2+ [extracellular space] + H2O [cytosol] -> ADP [cytosol] + Fe2+ [cytosol] + H+ [cytosol] + phosphate [cytosol]
   Genes: g.206992.CDS.687

41. iron (III) transport via ABC system, EC 3.6.3.30
   ATP [cytosol] + Fe3+ [extracellular space] + H2O [cytosol] -> ADP [cytosol] + Fe3+ [cytosol] + H+ [cytosol] + phosphate [cytosol]
   Genes: unknown gene

42. Folate transport via proton simport
   Folate [extracellular space] + H+ [extracellular space] <-> Folate [cytosol] + H+ [cytosol]
   Genes: unknown gene

43. formate transport via diffusion
   Formate [extracellular space] <-> Formate [cytosol]

44. D-fructose transport via PEP:Pyr PTS
   D-Fructose [extracellular space] + Phosphoenolpyruvate [cytosol] -> D-Fructose 1-phosphate [cytosol] + pyruvate [cytosol]
   Genes: g.206992.CDS.838 and g.206992.CDS.838 and g.206992.CDS.1057 and g.206992.CDS.1235 and g.206992.CDS.838

45. fumarate reversible transport via symport
   Fumarate [extracellular space] + H+ [extracellular space] <-> Fumarate [cytosol] + H+ [cytosol]
   Genes: g.206992.CDS.490

46. Galactitol transport via PEP:Pyr PTS
   galactitol [extracellular space] + Phosphoenolpyruvate [cytosol] -> Galactitol 1-phosphate [cytosol] + pyruvate [cytosol]
   Genes: unknown gene and g.206992.CDS.1057 and g.206992.CDS.1235 and unknown genes

47. D-galactose transport via ABC system, EC 3.6.3.17
   ATP [cytosol] + D-Galactose [extracellular space] + H2O [cytosol] -> ADP [cytosol] + D-Galactose [cytosol] + H+ [cytosol] + phosphate [cytosol]
   Genes: g.206992.CDS.84 and g.206992.CDS.874 and g.206992.CDS.200

48. D-glucosamine transport via PEP:Pyr PTS
   D-Glucosamine [extracellular space] + Phosphoenolpyruvate [cytosol] -> D-Glucosamine 6-phosphate [cytosol] + pyruvate [cytosol]
   Genes: g.206992.CDS.1057 and g.206992.CDS.1235

49. Glycoaldehydye reversible transport
   glycolaldehyde [extracellular space] <-> glycolaldehyde [cytosol]

50. D-glucose transport via ABC system, EC 3.6.3.17
   ATP [cytosol] + D-glucose [extracellular space] + H2O [cytosol] -> ADP [cytosol] + D-glucose [cytosol] + H+ [cytosol] + phosphate [cytosol]
   Genes: g.206992.CDS.1239

51. D-glucose transport via PEP:Pyr PTS
   D-glucose [extracellular space] + Phosphoenolpyruvate [cytosol] -> D-Glucose 6-phosphate [cytosol] + pyruvate [cytosol]
   Genes: unknown genes and g.206992.CDS.1057 and g.206992.CDS.1235 and unknown gene

52. L-glutamine reversible transport via proton symport
   L-glutamine [extracellular space] + H+ [extracellular space] <-> L-glutamine [cytosol] + H+ [cytosol]

53. L-glutamate transport via proton symport, reversible
   L-glutamate(1-) [extracellular space] + H+ [extracellular space] <-> L-glutamate(1-) [cytosol] + H+ [cytosol]
   Genes: g.206992.CDS.1386 or g.206992.CDS.108

54. Glycyl-L-asparagine transport via ABC system
   ATP [cytosol] + Glycyl-L-asparagine [extracellular space] + H2O [cytosol] -> ADP [cytosol] + Glycyl-L-asparagine [cytosol] + H+ [cytosol] + phosphate [cytosol]
   Genes: g.206992.CDS.871 or g.206992.CDS.354 or g.206992.CDS.222 or (g.206992.CDS.667 or g.206992.CDS.1414)

55. Glycyl-L-aspartate transport via ABC system
   ATP [cytosol] + Glycyl-L-aspartate [extracellular space] + H2O [cytosol] -> ADP [cytosol] + Glycyl-L-aspartate [cytosol] + H+ [cytosol] + phosphate [cytosol]
   Genes: g.206992.CDS.871 or g.206992.CDS.354 or g.206992.CDS.222 or (g.206992.CDS.667 or g.206992.CDS.1414)

56. Gly-Cys ABC transporter
   ATP [cytosol] + Gly-Cys [extracellular space] + H2O [cytosol] -> ADP [cytosol] + Gly-Cys [cytosol] + H+ [cytosol] + phosphate [cytosol]
   Genes: g.206992.CDS.871 or g.206992.CDS.354 or g.206992.CDS.222 or (g.206992.CDS.667 or g.206992.CDS.1414)

57. Glycerol Transport via Channel
   Glycerol [cytosol] <-> Glycerol [extracellular space]
   Genes: g.206992.CDS.482

58. Glycyl-L-glutamine transport via ABC system
   ATP [cytosol] + Glycyl-L-glutamine [extracellular space] + H2O [cytosol] -> ADP [cytosol] + Glycyl-L-glutamine [cytosol] + H+ [cytosol] + phosphate [cytosol]
   Genes: g.206992.CDS.871 or g.206992.CDS.354 or g.206992.CDS.222 or (g.206992.CDS.1414 or g.206992.CDS.667)

59. Glycyl-L-glutamate transport via ABC system
   ATP [cytosol] + Glycyl-L-glutamate [extracellular space] + H2O [cytosol] -> ADP [cytosol] + Glycyl-L-glutamate [cytosol] + H+ [cytosol] + phosphate [cytosol]
   Genes: g.206992.CDS.871 or g.206992.CDS.354 or g.206992.CDS.222 or (g.206992.CDS.1414 or g.206992.CDS.667)

60. Transport of Glycylleucine by the Apical Pept1 Amino Acid Transporters
   Glycylleucine [extracellular space] + H+ [extracellular space] -> Glycylleucine [cytosol] + H+ [cytosol]
   Genes: g.206992.CDS.871 or g.206992.CDS.354 or g.206992.CDS.222 or (g.206992.CDS.667 or g.206992.CDS.1414)

61. Glycyl-L-methionine transport via ABC system
   ATP [cytosol] + Glycyl-L-methionine [extracellular space] + H2O [cytosol] -> ADP [cytosol] + Glycyl-L-methionine [cytosol] + H+ [cytosol] + phosphate [cytosol]
   Genes: g.206992.CDS.871 or g.206992.CDS.354 or g.206992.CDS.222 or (g.206992.CDS.667 or g.206992.CDS.1414)

62. Glycyl-L-phenylalanine transport via ABC system
   ATP [cytosol] + Glycylphenylalanine [extracellular space] + H2O [cytosol] -> ADP [cytosol] + Glycylphenylalanine [cytosol] + H+ [cytosol] + phosphate [cytosol]
   Genes: g.206992.CDS.871 or g.206992.CDS.354 or g.206992.CDS.222 or (g.206992.CDS.667 or g.206992.CDS.1414)

63. Glycyl-L-proline transport via ABC system
   ATP [cytosol] + Glycylproline [extracellular space] + H2O [cytosol] -> ADP [cytosol] + Glycylproline [cytosol] + H+ [cytosol] + phosphate [cytosol]
   Genes: g.206992.CDS.871 or g.206992.CDS.354 or g.206992.CDS.222 or (g.206992.CDS.667 or g.206992.CDS.1414)

64. Glycyl-L-tyrosine transport via ABC system
   ATP [cytosol] + Glycyl-L-tyrosine [extracellular space] + H2O [cytosol] -> ADP [cytosol] + Glycyl-L-tyrosine [cytosol] + H+ [cytosol] + phosphate [cytosol]
   Genes: g.206992.CDS.871 or g.206992.CDS.354 or g.206992.CDS.222 or (g.206992.CDS.667 or g.206992.CDS.1414)

65. glycine reversible transport via sodium symport
   Glycine [extracellular space] + Sodium [extracellular space] <-> Glycine [cytosol] + Sodium [cytosol]
   Genes: g.206992.CDS.1449

66. Transport of Guanine
   Guanine [extracellular space] <-> Guanine [cytosol]

67. guanine transport in via proton symport
   Guanine [extracellular space] + H+ [extracellular space] -> Guanine [cytosol] + H+ [cytosol]

68. H2O Transport via Diffusion
   H2O [extracellular space] <-> H2O [cytosol]
   Genes: unknown gene

69. Heme transport via ABC system, EC 3.6.3.41
   ATP [cytosol] + H2O [cytosol] + Protoheme [extracellular space] -> ADP [cytosol] + H+ [cytosol] + Protoheme [cytosol] + phosphate [cytosol]
   Genes: unknown gene

70. Mercury (Hg+2) ABC transporter
   ATP [cytosol] + H2O [cytosol] + Hg2+ [cytosol] -> ADP [cytosol] + H+ [cytosol] + Hg2+ [extracellular space] + phosphate [cytosol]
   Genes: g.206992.CDS.1199 or g.206992.CDS.1077

71. L-histidine reversible transport via proton symport
   H+ [extracellular space] + L-histidine [extracellular space] <-> H+ [cytosol] + L-histidine [cytosol]

72. Hypoxanthine transport irreversible
   Hypoxanthine [extracellular space] -> Hypoxanthine [cytosol]
   Genes: g.206992.CDS.1619

73. L-isoleucine transport via ABC system
   ATP [cytosol] + H2O [cytosol] + L-isoleucine [extracellular space] -> ADP [cytosol] + H+ [cytosol] + L-isoleucine [cytosol] + phosphate [cytosol]
   Genes: g.206992.CDS.823 or g.206992.CDS.545 or g.206992.CDS.774 or g.206992.CDS.665 or g.206992.CDS.719

74. L-isoleucine reversible transport via proton symport
   H+ [extracellular space] + L-isoleucine [extracellular space] <-> H+ [cytosol] + L-isoleucine [cytosol]
   Genes: g.206992.CDS.1365 or g.206992.CDS.611

75. Indole-3-acetate transport in via proton symport reversible
   H+ [extracellular space] + indole-3-acetate [extracellular space] <-> H+ [cytosol] + indole-3-acetate [cytosol]

76. L-leucine transport via ABC system
   ATP [cytosol] + H2O [cytosol] + L-leucine [extracellular space] -> ADP [cytosol] + H+ [cytosol] + L-leucine [cytosol] + phosphate [cytosol]
   Genes: g.206992.CDS.823 or g.206992.CDS.545 or g.206992.CDS.774 or g.206992.CDS.665 or g.206992.CDS.719

77. L-leucine reversible transport via proton symport
   H+ [extracellular space] + L-leucine [extracellular space] <-> H+ [cytosol] + L-leucine [cytosol]
   Genes: g.206992.CDS.1365 or g.206992.CDS.611

78. L-lysine transport via ABC system, EC 3.6.3.21
   ATP [cytosol] + H2O [cytosol] + L-lysinium(1+) [extracellular space] -> ADP [cytosol] + H+ [cytosol] + L-lysinium(1+) [cytosol] + phosphate [cytosol]
   Genes: unknown gene

79. maltose transport via ABC system, EC 3.6.3.19
   ATP [cytosol] + H2O [cytosol] + Maltose [extracellular space] -> ADP [cytosol] + H+ [cytosol] + Maltose [cytosol] + phosphate [cytosol]
   Genes: g.206992.CDS.1239

80. maltose transport via PEP:Pyr PTS
   Maltose [extracellular space] + Phosphoenolpyruvate [cytosol] -> Maltose 6-phosphate [cytosol] + pyruvate [cytosol]
   Genes: unknown genes and g.206992.CDS.1057 and g.206992.CDS.1235

81. mannotriose transport via ABC transporter
   ATP [cytosol] + H2O [cytosol] + mannotriose (beta-1,4) [extracellular space] -> ADP [cytosol] + H+ [cytosol] + mannotriose (beta-1,4) [cytosol] + phosphate [cytosol]

82. D-mannose transport via PEP:Pyr PTS
   D-Mannose [extracellular space] + Phosphoenolpyruvate [cytosol] -> D-Mannose 6-phosphate [cytosol] + pyruvate [cytosol]
   Genes: g.206992.CDS.1235 and unknown gene and g.206992.CDS.1057 and unknown genes

83. L-methionyl-L-alanine transport via ABC system
   ATP [cytosol] + H2O [cytosol] + L-methionyl-L-alanine [extracellular space] -> ADP [cytosol] + H+ [cytosol] + L-methionyl-L-alanine [cytosol] + phosphate [cytosol]
   Genes: g.206992.CDS.871 or g.206992.CDS.354 or g.206992.CDS.222 or (g.206992.CDS.1414 or g.206992.CDS.667)

84. D-methionine transport via ABC system
   ATP [cytosol] + H2O [cytosol] + D-Methionine [extracellular space] -> ADP [cytosol] + H+ [cytosol] + D-Methionine [cytosol] + phosphate [cytosol]
   Genes: unknown gene and g.206992.CDS.1362 and g.206992.CDS.1457

85. L-methionine S-oxide transport via ABC system
   ATP [cytosol] + H2O [cytosol] + L-Methionine Sulfoxide [extracellular space] -> ADP [cytosol] + H+ [cytosol] + L-Methionine Sulfoxide [cytosol] + phosphate [cytosol]
   Genes: g.206992.CDS.1362 and g.206992.CDS.1457 and unknown gene

86. L-methionine-S-oxide reductase, reversible
   L-Methionine Sulfoxide + Reduced thioredoxin <-> H2O + L-methionine + Oxidized thioredoxin  (cytosol)
   Genes: g.206992.CDS.185

87. L-methionine reversible transport via proton symport
   H+ [extracellular space] + L-methionine [extracellular space] <-> H+ [cytosol] + L-methionine [cytosol]

88. L-methionine R-oxide transport via ABC system
   ATP [cytosol] + H2O [cytosol] + L-methionine-R-sulfoxide [extracellular space] -> ADP [cytosol] + H+ [cytosol] + L-methionine-R-sulfoxide [cytosol] + phosphate [cytosol]
   Genes: g.206992.CDS.1362 and g.206992.CDS.1457 and unknown gene

89. L-methionine transport via ABC system
   ATP [cytosol] + H2O [cytosol] + L-methionine [extracellular space] -> ADP [cytosol] + H+ [cytosol] + L-methionine [cytosol] + phosphate [cytosol]
   Genes: g.206992.CDS.1457 and g.206992.CDS.1362 and unknown gene

90. Menaquinone Secretion/ Uptake (Menaquinone 8)
   Menaquinone 8 [cytosol] <-> Menaquinone 8 [extracellular space]

91. mannitol transport via PEP:Pyr PTS
   D-Mannitol [extracellular space] + Phosphoenolpyruvate [cytosol] -> D-Mannitol 1-phosphate [cytosol] + pyruvate [cytosol]
   Genes: unknown genes and g.206992.CDS.1057 and unknown gene and g.206992.CDS.1235

92. manganese transport in via proton symport
   H+ [extracellular space] + Mn2+ [extracellular space] -> H+ [cytosol] + Mn2+ [cytosol]
   Genes: unknown gene

93. Nicotinic acid transport by proton symport reversible
   H+ [cytosol] + Nicotinate [cytosol] <-> H+ [extracellular space] + Nicotinate [extracellular space]

94. Sodium Proton Antiporter (H:Na Is 1:1)
   H+ [extracellular space] + Sodium [cytosol] <-> H+ [cytosol] + Sodium [extracellular space]
   Genes: unknown gene and g.206992.CDS.739

95. Transport of Ammonium ion
   Ammonium [extracellular space] <-> Ammonium [cytosol]

96. O2 Transport (Diffusion)
   O2 [extracellular space] <-> O2 [cytosol]
   Genes: unknown gene

97. Octadecanoate transport via proton symport
   H+ [extracellular space] + octadecanoate (n-C18:0) [extracellular space] -> H+ [cytosol] + octadecanoate (n-C18:0) [cytosol]
   Genes: unknown gene

98. Lead (Pb+2) ABC transporter
   ATP [cytosol] + H2O [cytosol] + Lead [cytosol] -> ADP [cytosol] + H+ [cytosol] + Lead [extracellular space] + phosphate [cytosol]
   Genes: g.206992.CDS.1199 or g.206992.CDS.1077

99. L-phenylalanine reversible transport via proton symport
   H+ [extracellular space] + L-phenylalanine [extracellular space] <-> H+ [cytosol] + L-phenylalanine [cytosol]

100. phosphate transport via ABC system, EC 3.6.3.27
   ATP [cytosol] + H2O [cytosol] + phosphate [extracellular space] -> ADP [cytosol] + H+ [cytosol] + 2 phosphate [cytosol]
   Genes: g.206992.CDS.537 and g.206992.CDS.244 and g.206992.CDS.78 and g.206992.CDS.433

101. PIt7ir
   3 Sodium [extracellular space] + phosphate [extracellular space] -> 3 Sodium [cytosol] + phosphate [cytosol]
   Genes: g.206992.CDS.254

102. Pantothenate transport via ECF transporter
   ATP [cytosol] + H2O [cytosol] + (R)-Pantothenate [extracellular space] -> ADP [cytosol] + H+ [cytosol] + phosphate [cytosol] + (R)-Pantothenate [cytosol]

103. propionate transporter, irreversible
   propionate [cytosol] -> propionate [extracellular space]

104. L-Proline Reversible Transport via Proton Symport
   H+ [extracellular space] + L-proline [extracellular space] <-> H+ [cytosol] + L-proline [cytosol]

105. Putrescine-ABC transport, EC 3.6.3.31
   ATP [cytosol] + H2O [cytosol] + Putrescine [extracellular space] -> ADP [cytosol] + H+ [cytosol] + phosphate [cytosol] + Putrescine [cytosol]
   Genes: unknown genes and g.206992.CDS.904 and g.206992.CDS.849 and g.206992.CDS.343 and g.206992.CDS.89 and unknown gene

106. Pyridoxamine transport via ECF transporter
   ATP [cytosol] + H2O [cytosol] + Pyridoxamine [extracellular space] -> ADP [cytosol] + H+ [cytosol] + phosphate [cytosol] + Pyridoxamine [cytosol]

107. Pyridoxine transport via ECF transporter
   ATP [cytosol] + H2O [cytosol] + Pyridoxine [extracellular space] -> ADP [cytosol] + H+ [cytosol] + phosphate [cytosol] + Pyridoxine [cytosol]

108. Pyridoxal transport via ECF transporter
   ATP [cytosol] + H2O [cytosol] + Pyridoxal [extracellular space] -> ADP [cytosol] + H+ [cytosol] + phosphate [cytosol] + Pyridoxal [cytosol]

109. Ubiquinone-8 uptake via ABC transporter
   ATP [cytosol] + H2O [cytosol] + Ubiquinone-8 [extracellular space] -> ADP [cytosol] + H+ [cytosol] + phosphate [cytosol] + Ubiquinone-8 [cytosol]

110. salicin transport via PEP:Pyr PTS
   Phosphoenolpyruvate [cytosol] + Salicin [extracellular space] -> pyruvate [cytosol] + Salicin 6-phosphate [cytosol]
   Genes: g.206992.CDS.1235 and g.206992.CDS.1057 and unknown genes

111. D sorbitol transport via PEPPyr PTS
   Phosphoenolpyruvate [cytosol] + D-glucitol [extracellular space] -> pyruvate [cytosol] + D-Sorbitol 6-phosphate [cytosol]
   Genes: unknown genes and g.206992.CDS.1057 and unknown gene and g.206992.CDS.1235

112. L-serine reversible transport via proton symport
   H+ [extracellular space] + L-serine [extracellular space] <-> H+ [cytosol] + L-serine [cytosol]

113. Siroheme transport via ABC system
   ATP [cytosol] + H2O [cytosol] + Siroheme [extracellular space] -> ADP [cytosol] + H+ [cytosol] + phosphate [cytosol] + Siroheme [cytosol]

114. sulfate transport in via proton symport
   H+ [extracellular space] + sulfate [extracellular space] <-> H+ [cytosol] + sulfate [cytosol]
   Genes: unknown gene

115. spermidine transport via ABC system, EC 3.6.3.31
   ATP [cytosol] + H2O [cytosol] + Spermidine [extracellular space] -> ADP [cytosol] + H+ [cytosol] + phosphate [cytosol] + Spermidine [cytosol]
   Genes: unknown gene and g.206992.CDS.89 and g.206992.CDS.343 and g.206992.CDS.849 and g.206992.CDS.904 and unknown genes

116. succinate transport via proton symport
   H+ [extracellular space] + Succinate [extracellular space] <-> H+ [cytosol] + Succinate [cytosol]
   Genes: g.206992.CDS.490

117. sucrose transport via PEP:Pyr PTS
   Phosphoenolpyruvate [cytosol] + Sucrose [extracellular space] -> pyruvate [cytosol] + Sucrose 6-phosphate [cytosol]
   Genes: g.206992.CDS.1235 and g.206992.CDS.1057 and unknown genes

118. Thymidine Transport in via Proton Symport Reversible
   H+ [extracellular space] + Thymidine [extracellular space] <-> H+ [cytosol] + Thymidine [cytosol]

119. Thiamine Transport in via Proton Antiport
   H+ [cytosol] + Thiamin [extracellular space] <-> H+ [extracellular space] + Thiamin [cytosol]
   Genes: unknown gene

120. L-threonine reversible transport via proton symport
   H+ [extracellular space] + L-threonine [extracellular space] <-> H+ [cytosol] + L-threonine [cytosol]

121. trehalose transport via PEP:Pyr PTS, EC 2.7.1.69
   Phosphoenolpyruvate [cytosol] + Trehalose [extracellular space] -> pyruvate [cytosol] + alpha,alpha-Trehalose 6-phosphate [cytosol]
   Genes: g.206992.CDS.1235 and unknown genes and g.206992.CDS.1057

122. L-tryptophan reversible transport via proton symport
   H+ [extracellular space] + L-tryptophan [extracellular space] <-> H+ [cytosol] + L-tryptophan [cytosol]
   Genes: unknown gene

123. L-tyrosine reversible transport via proton symport
   H+ [extracellular space] + L-tyrosine [extracellular space] <-> H+ [cytosol] + L-tyrosine [cytosol]

124. uracil transport in via proton symport
   H+ [extracellular space] + uracil [extracellular space] -> H+ [cytosol] + uracil [cytosol]
   Genes: g.206992.CDS.779

125. Uridine Transport in via Proton Symport Reversible
   H+ [extracellular space] + Uridine [extracellular space] <-> H+ [cytosol] + Uridine [cytosol]

126. L-valine transport via ABC system
   ATP [cytosol] + H2O [cytosol] + L-valine [extracellular space] -> ADP [cytosol] + H+ [cytosol] + phosphate [cytosol] + L-valine [cytosol]
   Genes: g.206992.CDS.823 or g.206992.CDS.545 or g.206992.CDS.774 or g.206992.CDS.665 or g.206992.CDS.719

127. L-valine reversible transport via proton symport
   H+ [extracellular space] + L-valine [extracellular space] <-> H+ [cytosol] + L-valine [cytosol]
   Genes: g.206992.CDS.1365 or g.206992.CDS.611

128. zinc transport via ABC system, EC 3.6.3.5
   ATP [cytosol] + H2O [cytosol] + Zinc [extracellular space] -> ADP [cytosol] + H+ [cytosol] + phosphate [cytosol] + Zinc [cytosol]
   Genes: g.206992.CDS.1318 and g.206992.CDS.1397 and g.206992.CDS.1517

129. Major Facilitator (Mfs) Tcdb:2.A.18.6.3
   L-glutamate(1-) [extracellular space] + Sodium [extracellular space] -> L-glutamate(1-) [cytosol] + Sodium [cytosol]
   Genes: (g.206992.CDS.1386 or g.206992.CDS.108) or (g.206992.CDS.497 or g.206992.CDS.1128)

130. Major Facilitator(MFS) TCDB:2.A.1.14.6
   Chloride [extracellular space] <-> Chloride [cytosol]
   Genes: unknown gene

131. Copper transport via ABC system, EC 3.6.3.4
   ATP [cytosol] + Cu2+ [extracellular space] + H2O [cytosol] -> ADP [cytosol] + Cu2+ [cytosol] + H+ [cytosol] + phosphate [cytosol]
   Genes: g.206992.CDS.1077 or g.206992.CDS.1199

132. Copper export via ATPase, EC 3.6.3, 3.6.3.4
   ATP [cytosol] + Cu2+ [cytosol] + H2O [cytosol] -> ADP [cytosol] + Cu2+ [extracellular space] + H+ [cytosol] + phosphate [cytosol]
   Genes: g.206992.CDS.1077 or g.206992.CDS.1199

133. potassium transport via uniport reversible (facilitated diffusion)
   potassium [extracellular space] <-> potassium [cytosol]
   Genes: g.206992.CDS.372

134. potassium proton antiporter irreversible
   H+ [extracellular space] + potassium [cytosol] -> H+ [cytosol] + potassium [extracellular space]
   Genes: g.206992.CDS.1289 or g.206992.CDS.1265 or (g.206992.CDS.1594 or g.206992.CDS.1331)

135. magnesium transport via ABC system, EC 3.6.3.2
   ATP [cytosol] + H2O [cytosol] + magnesium [extracellular space] -> ADP [cytosol] + H+ [cytosol] + magnesium [cytosol] + phosphate [cytosol]
   Genes: unknown gene

136. magnesium transport in/out via permease (no H+)
   magnesium [cytosol] <-> magnesium [extracellular space]
   Genes: g.206992.CDS.60

137. D-ribose transport out via ABC system
   ATP [cytosol] + H2O [cytosol] + D-ribose [cytosol] -> ADP [cytosol] + H+ [cytosol] + phosphate [cytosol] + D-ribose [extracellular space]
   Genes: unknown genes and g.206992.CDS.271 and g.206992.CDS.688

138. D-ribose transport via ABC system, EC 3.6.3.17
   ATP [cytosol] + H2O [cytosol] + D-ribose [extracellular space] -> ADP [cytosol] + H+ [cytosol] + phosphate [cytosol] + D-ribose [cytosol]
   Genes: g.206992.CDS.688 and g.206992.CDS.271 and unknown genes